Escherichia coli serotype O:1B/Salmonella enterica serotype O:42 O antigen biosynthesis in Isoalcanivorax pacificus
Subsystem of Alcanivorax-pacificus (paromita98/RECONSTRUCTION-OF-GENOME-SCALE-METABOLIC-MODEL), a genome-scale metabolic model of Isoalcanivorax pacificus. It holds 3 reactions and 1 gene.

- H2O + UDP-N-acetylglucosamine → UDP + N-Acetyl-D-mannosamine in the cytosol. UDP-N-acetyl-D-glucosamine 2-epimerase (EC 5.1.3.14), encoded by NZ_CP004387_1_2355329_2354223. KEGG R00414; MetaNetX MNXR105025.
- UDP-N-acetylglucosamine ⇌ UDP-N-acetyl-D-mannosamine in the cytosol. UDP-N-acetyl-D-glucosamine 2-epimerase (EC 5.1.3.14), encoded by NZ_CP004387_1_2355329_2354223. MetaNetX MNXR105024.
- H2O + UDP-N-acetyl-D-mannosamine → UDP + N-Acetyl-D-mannosamine in the cytosol. N-acetyl-D-mannosamine N-acetylmannosaminohydrolase (EC 5.1.3.14), encoded by NZ_CP004387_1_2355329_2354223. MetaNetX MNXR107680.